Purine metabolism in an organism or community that the file does not name
Subsystem of JX_bin_10_pep (JianfengLiu1/Biohydrogen_GEMs_iMeta), a genome-scale metabolic model of an organism or community that the file does not name. It holds 5 reactions and 3 genes.
The model file names no subsystems; reactions are grouped by the subsystem or pathway that their identifiers have in BiGG, VMH, KEGG or MetaCyc, so a group may be only a fragment of its pathway.

- ATP + Deoxyguanosine -> ADP + DGMP + H+ in the cytosol. Deoxyguanosine kinase (EC 2.7.1.113, 2.7.1.145, 2.7.1.74), encoded by JX_bin_10_GM000724. Rhea 19201, 19202; KEGG R01967; MetaNetX MNXR97323.
- ATP + GTP + 6 H+ -> AMP + PppGpp in the cytosol. GDPDPKE, encoded by JX_bin_10_GM001161.
- H2O + PppGpp -> 8 H+ + Phosphate + Guanosine 3',5'-bis(diphosphate) in the cytosol. GDTPR, encoded by JX_bin_10_GM001304.
- H2O + PppGpp -> GTP + 7 H+ + Diphosphate in the cytosol. PPGPPDPE, encoded by JX_bin_10_GM001161.
- 2-Deoxy-D-ribose 1-phosphate + 2 H+ <-> 2-deoxy-alpha-D-ribose 1-phosphate in the cytosol. R1PI, no gene assigned.

Genes: JX_bin_10_GM000724, JX_bin_10_GM001161, JX_bin_10_GM001304